One subsystem of SRR9205980.asm1 (Gibbons-Lab/2021_microbiome_course_data), a genome-scale metabolic model of an organism or community that the file does not name: 3 reactions and 3 genes.
The model file names no subsystems; reactions are grouped by the subsystem or pathway that their identifiers have in BiGG, VMH, KEGG or MetaCyc, so a group may be only a fragment of its pathway.

1. Acetyl-CoA synthetase
   Acetate + ATP + Coenzyme A -> Acetyl-CoA + AMP + Diphosphate  (cytosol)
   Genes: k141_1_140

2. Phosphofructokinase (s7p)
   ATP + Sedoheptulose 7-phosphate -> ADP + Sedoheptulose 1,7-bisphosphate + H+  (cytosol)
   Genes: k141_1_85

3. Succinate dehydrogenase dehydrogenase (menaquinone 8 as acceptor)
   Flavin adenine dinucleotide oxidized + 2 H+ + Menaquinone 7 + Succinate -> Flavin adenine dinucleotide reduced + Fumarate + Menaquinol 7  (cytosol)
   Genes: k141_1_72

Subsystem: Energy Production and Conversion